One subsystem of bin_004 (David-Lee86/min-com-choc), a genome-scale metabolic model of an organism or community that the file does not name: 3 reactions and 6 genes.

reaction | equation | compartment | EC | gene rule | PMID
ATP:nucleoside-phosphate phosphotransferase | ATP + UMP -> ADP + UDP | cytosol | - | (bin_004_contig2_37116_37244_-) or (bin_004_contig1_315326_315502_+) or (bin_004_contig2_36509_37114_-) or (bin_004_contig5_174017_174649_-) or (bin_004_contig1_314826_315269_+) | -
ATP:nucleoside-diphosphate phosphatransferase | ATP + UDP -> ADP + UTP | cytosol | - | - | -
UTP:ammonia ligase(ADP-forming) | ATP + UTP + L-glutamine + H2O -> 2 H+ + ADP + phosphate + CTP + L-glutamate | cytosol | - | bin_004_contig3_106178_107797_+ | -

Genes: bin_004_contig2_37116_37244_-, bin_004_contig1_315326_315502_+, bin_004_contig2_36509_37114_-, bin_004_contig5_174017_174649_-, bin_004_contig1_314826_315269_+, bin_004_contig3_106178_107797_+

Subsystem: UTP and CTP de novo biosynthesis